Phosphonate and phosphinate metabolism in Bacteroides sp. 43_108
Subsystem of 1896974.0 (lanl/friendlyNets), a genome-scale metabolic model of Bacteroides sp. 43_108. It holds 4 reactions and 4 genes.
The model file names no subsystems; reactions are grouped by the subsystem or pathway that their identifiers have in BiGG, VMH, KEGG or MetaCyc, so a group may be only a fragment of its pathway.

1. (2-Aminoethyl)phosphonate:pyruvate aminotransferase, EC 2.6.1.37
   Ciliatine + Pyruvate ⇌ L-Alanine + Phosphonoacetaldehyde  (cytosol)
   Genes: OKZ24882.1

2. 2-Phosphonoacetaldehyde phosphonohydrolase, EC 3.11.1.1
   Phosphonoacetaldehyde + H2O → Phosphate + H+ + Acetaldehyde  (cytosol)
   Genes: OKZ24881.1

3. Phosphoenolpyruvate 2,3-phosphonomutase, EC 5.4.2.9
   Phosphoenolpyruvate ⇌ 3-Phosphonopyruvate  (cytosol)
   Genes: OKZ11819.1

4. 3-phosphonopyruvate carboxy-lyase, EC 4.1.1.82
   3-Phosphonopyruvate + 2 H+ → CO2 + Phosphonoacetaldehyde  (cytosol)
   Genes: OKZ11820.1